AGORA2 Escherichia coli B171: Propanoate metabolism
Organism: Escherichia coli B171
17 reactions and 34 genes.

- 2-Hydroxybutyrate + Nicotinamide adenine dinucleotide <=> 2-Oxobutanoate + proton + Nicotinamide adenine dinucleotide - reduced in the cytosol. 2-Hydroxybutyrate:NAD+ Oxidoreductase (EC 1.1.1.27), encoded by ECB171_RS10370.
- 2-Oxobutanoate + Coenzyme A => Formate + Propanoyl-CoA in the cytosol. 2-Oxobutanoate formate lyase (EC 2.3.1.54), encoded by (ECB171_RS15095 or ECB171_RS20850 or ECB171_RS11620 or ECB171_RS14120) or ECB171_RS11620.
- Water + Oxaloacetate + Propanoyl-CoA => 2-methylcitrate(3-) + Coenzyme A + proton in the cytosol. 2-Methylcitrate Synthase (EC 2.3.3.5), encoded by (WP_001285908.1 or ECB171_RS10535) or ECB171_RS05970.
- 2-methylcitrate(3-) => (Z)-but-2-ene-1,2,3-tricarboxylate + Water in the cytosol. 2-methylcitrate dehydratase (EC 4.2.1.79), encoded by ECB171_RS10530 or WP_001275861.1.
- (Z)-but-2-ene-1,2,3-tricarboxylate + Water => (2S,3R)-3-hydroxybutane-1,2,3-tricarboxylate in the cytosol. 2-methylisocitrate dehydratase (EC 4.2.1.99), no gene assigned.
- (2S,3R)-3-hydroxybutane-1,2,3-tricarboxylate <=> Pyruvate + Succinate in the cytosol. methylisocitrate lyase (EC 4.1.3.30), encoded by WP_000052205.1 or ECB171_RS10540.
- Malonyl-CoA + Pyruvate <=> Acetyl-CoA + Oxaloacetate in the cytosol. Malonyl CoA pyruvate carboxytransferase, encoded by ECB171_RS05500.
- (S)-methylmalonyl-CoA(5-) + Pyruvate <=> Oxaloacetate + Propanoyl-CoA in the cytosol. S 2 Methyl 3 oxopropanoyl CoA pyruvate carboxyltransferase, encoded by ECB171_RS05500.
- choloyl-CoA(4-) + Propanoyl-CoA <=> 3alpha,7alpha,12alpha-trihydroxy-24-oxo-5beta-cholestan-26-oyl-CoA(4-) + Coenzyme A in the cytosol. Propanoyl-CoA:acetyl-CoA C-acyltransferase, encoded by WP_001342766.1 or ECB171_RS10490.
- hydrogenphosphate + Propanoyl-CoA => Coenzyme A + Propanoyl phosphate in the cytosol. Phosphate acetyltransferase (EC 2.3.1.8), encoded by ECB171_RS08920 or WP_000086721.1 or WP_000582985.1.
- ADP + Propanoyl phosphate <=> ATP + Propionate in the cytosol. Propionate kinase (EC 2.7.2.1), encoded by (ECB171_RS08915 or ECB171_RS11625 or WP_000095707.1) or (WP_001297162.1 or ECB171_RS11625) or (ECB171_RS11625 or WP_001297162.1).
- ATP + Coenzyme A + Propionate => ADP + hydrogenphosphate + Propanoyl-CoA in the cytosol. Acetate Coenzyme A Ligase (ADP-Forming) (EC 6.2.1.13), encoded by (WP_000010284.1 or ECB171_RS10525) and (ECB171_RS06625 or WP_000078239.1).
- ATP + Coenzyme A + Propionate => AMP + Propanoyl-CoA + Diphosphate in the cytosol. Acetyl Coenzyme A Synthase (Propionate) (EC 6.2.1.17), encoded by ECB171_RS10525 or WP_000010284.1.
- 3-hydroxypropionate + Nicotinamide adenine dinucleotide <=> proton + 3-oxopropanoate + Nicotinamide adenine dinucleotide - reduced in the cytosol. 3-Hydroxypropionate Dehydrogenase (EC 1.1.1.59), encoded by ECB171_RS02230.
- Coenzyme A + 3-oxopropanoate + Nicotinamide adenine dinucleotide phosphate <=> proton + Malonyl-CoA + Nicotinamide adenine dinucleotide phosphate - reduced in the cytosol. 3-Oxopropanoate:NADP+ oxidoreductase (decarboxylating, CoA-acetylating), encoded by WP_000799956.1 or WP_001289165.1 or ECB171_RS07545.
- Acetoacetate + ATP + Coenzyme A => Acetoacetyl-CoA + AMP + Diphosphate in the cytosol. Acetoacetyl Coenzyme A:Acetate Coa-Transferase (EC 6.2.1.16), encoded by (ECB171_RS24415 or WP_000758422.1) and unknown gene.
- Succinyl-CoA <=> (R)-methylmalonyl-CoA(5-) in the cytosol. Methylmalonyl-CoA mutase (EC 5.4.99.2), encoded by ECB171_RS03815 or WP_000073248.1.